Pathway: Pentose phosphate pathway - Mycoplasma putrefaciens Mput9231
KEGG pathway mput00030
Organism: Mycoplasma putrefaciens Mput9231 (Prokaryotes > Bacteria > Mycoplasmatota > Mycoplasma)
Genes are placed on KEGG's reference pathway by orthology. The organism may not use every step.
Only part of this genome's gene assignments is listed here.
Class: Metabolism > Carbohydrate metabolism

The pentose phosphate pathway is a process of glucose turnover that produces NADPH as reducing equivalents and pentoses as essential parts of nucleotides. There are two different phases in the pathway. One is irreversible oxidative phase in which glucose-6P is converted to ribulose-5P by oxidative decarboxylation, and NADPH is generated. The other is reversible non-oxidative phase in which phosphorylated sugars are interconverted to generate xylulose-5P, ribulose-5P, and ribose-5P. Phosphoribosyl pyrophosphate (PRPP) formed from ribose-5P is an activated compound used in the biosynthesis of histidine and purine/pyrimidine nucleotides. This pathway map also shows the Entner-Doudoroff pathway where 6-P-gluconate is dehydrated and then cleaved into pyruvate and glyceraldehyde-3P.

Pentose phosphate pathway (Pentose phosphate cycle) (module M00004, partly present)
(1) beta-D-Glucose 6-phosphate => D-Glucono-1,5-lactone 6-phosphate. Reaction R02736 or R10907.
(2) D-Glucono-1,5-lactone 6-phosphate => 6-Phospho-D-gluconate. Reaction R02035.
(3) 6-Phospho-D-gluconate => D-Ribulose 5-phosphate. Reaction R01528 or R10221.
(4) D-Ribulose 5-phosphate <=> D-Xylulose 5-phosphate (R01529, EC 5.1.3.1). Catalysed by ribulose-phosphate 3-epimerase: rpe-1 (MPUT9231_2280), rpe-2 (MPUT9231_5290).
(5) From the product of step 3: D-Ribulose 5-phosphate <=> D-Ribose 5-phosphate. D-Ribose 5-phosphate <=> D-Ribulose 5-phosphate (R01056, EC 5.3.1.6). Catalysed by ribose 5-phosphate isomerase B: rpiB (MPUT9231_6710).
(6) D-Ribose 5-phosphate + D-Xylulose 5-phosphate <=> Sedoheptulose 7-phosphate + D-Glyceraldehyde 3-phosphate. Sedoheptulose 7-phosphate + D-Glyceraldehyde 3-phosphate <=> D-Ribose 5-phosphate + D-Xylulose 5-phosphate (R01641, EC 2.2.1.1). Catalysed by transketolase: tkt (MPUT9231_3200).
(7) Sedoheptulose 7-phosphate + D-Glyceraldehyde 3-phosphate <=> D-Erythrose 4-phosphate + D-Fructose 6-phosphate. Reaction R08575.
(8) D-Erythrose 4-phosphate + D-Xylulose 5-phosphate <=> D-Fructose 6-phosphate + D-Glyceraldehyde 3-phosphate. D-Fructose 6-phosphate + D-Glyceraldehyde 3-phosphate <=> D-Erythrose 4-phosphate + D-Xylulose 5-phosphate (R01067, EC 2.2.1.1). Catalysed by transketolase: tkt.
(9) D-Fructose 6-phosphate <=> alpha-D-Glucose 6-phosphate. alpha-D-Glucose 6-phosphate <=> D-Fructose 6-phosphate (R13199, EC 5.3.1.9). Catalysed by glucose-6-phosphate isomerase: pgi (MPUT9231_4750).
(10) alpha-D-Glucose 6-phosphate <=> beta-D-Glucose 6-phosphate (R02739, EC 5.3.1.9). Catalysed by glucose-6-phosphate isomerase: pgi.

Formaldehyde assimilation, ribulose monophosphate pathway (module M00345, partly present)
(1) D-Ribulose 5-phosphate + Formaldehyde <=> D-arabino-Hex-3-ulose 6-phosphate. Reaction R05338.
(2) D-arabino-Hex-3-ulose 6-phosphate <=> D-Fructose 6-phosphate. Reaction R05339.
(3) D-Fructose 6-phosphate => D-Fructose 1,6-bisphosphate. ATP + D-Fructose 6-phosphate <=> ADP + D-Fructose 1,6-bisphosphate (R00756, EC 2.7.1.11). Catalysed by 6-phosphofructokinase 1: pfk (MPUT9231_1530).
(4) D-Fructose 1,6-bisphosphate <=> D-Glyceraldehyde 3-phosphate. D-Fructose 1,6-bisphosphate <=> Glycerone phosphate + D-Glyceraldehyde 3-phosphate (R01068, EC 4.1.2.13). Catalysed by fructose-bisphosphate aldolase, class II: fbaA2 (MPUT9231_0410).

Further reactions
  D-Ribose 5-phosphate <=> 5-Phospho-alpha-D-ribose 1-diphosphate. ATP + D-Ribose 5-phosphate <=> AMP + 5-Phospho-alpha-D-ribose 1-diphosphate (R01049, EC 2.7.6.1). Catalysed by ribose-phosphate pyrophosphokinase: prs (MPUT9231_7080).
  D-Glyceraldehyde 3-phosphate => 3-Phospho-D-glycerate. D-Glyceraldehyde 3-phosphate + NADP+ + H2O <=> 3-Phospho-D-glycerate + NADPH + H+ (R01058, EC 1.2.1.9). Catalysed by glyceraldehyde-3-phosphate dehydrogenase (NADP+): gapN (MPUT9231_4710).
  alpha-D-Glucose 6-phosphate <=> beta-D-Fructose 6-phosphate (R02740, EC 5.3.1.9). Catalysed by glucose-6-phosphate isomerase: pgi.
  alpha-D-Ribose 1-phosphate <=> D-Ribose 5-phosphate (R01057, EC 5.4.2.2). Catalysed by phosphoglucomutase: manB (MPUT9231_6200).
  2-Deoxy-D-ribose 5-phosphate <=> D-Glyceraldehyde 3-phosphate. 2-Deoxy-D-ribose 5-phosphate <=> D-Glyceraldehyde 3-phosphate + Acetaldehyde (R01066, EC 4.1.2.4). Catalysed by deoxyribose-phosphate aldolase: deoC (MPUT9231_6190).

Modules complete in this genome
  PRPP biosynthesis, ribose-5P => PRPP (M00005)
